KBase model GCF_000299335.2: Lysine biosynthesis
Organism: Isoalcanivorax pacificus W11-5
8 reactions and 6 genes.
The model file names no subsystems; reactions are grouped by the subsystem or pathway that their identifiers have in BiGG, VMH, KEGG or MetaCyc, so a group may be only a fragment of its pathway.

1. rxn03012, EC 3.5.99.-
   L-2-Amino-6-oxopimelate => H2O + H+ + tetrahydrodipicolinate  (cytosol)
   KEGG R04336

2. Succinyl-CoA:2,3,4,5-tetrahydropyridine-2,6-dicarboxylate N-succinyltransferase, EC 2.3.1.117
   CoA + N-Succinyl-L-2-amino-6-oxopimelate => H2O + Succinyl-CoA + tetrahydrodipicolinate  (cytosol)
   Genes: S7S_RS00980 and S7S_RS12205
   KEGG R04365

3. N-Succinyl-LL-2,6-diaminoheptanedioate amidohydrolase, EC 3.5.1.18
   H2O + N-Succinyl-L-2,6-diaminopimelate <=> Succinate + LL-2,6-Diaminopimelate  (cytosol)
   Genes: S7S_RS12210
   KEGG R02734

4. LL-2,6-Diaminoheptanedioate 2-epimerase, EC 5.1.1.7
   LL-2,6-Diaminopimelate <=> meso-2,6-Diaminopimelate  (cytosol)
   Genes: S7S_RS01220
   KEGG R02735

5. UDP-N-acetylmuramoyl-L-alanyl-D-glutamate:(L)-meso-2,6-diaminoheptanedioate gamma-ligase (ADP-forming), EC 6.3.2.13
   ATP + meso-2,6-Diaminopimelate + UDP-N-acetylmuramoyl-L-alanyl-D-glutamate => ADP + Phosphate + H+ + UDP-N-acetylmuramoyl-L-alanyl-D-gamma-glutamyl-meso-2-6-diaminopimelate  (cytosol)
   Genes: S7S_RS04805
   KEGG R02788

6. UDP-N-acetylmuramoyl-L-alanyl-D-glutamyl-meso-2,6-diaminoheptanedioate:D-alanyl-D-alanine ligase(ADP-forming), EC 6.3.2.10, 6.3.2.15
   ATP + Ala-Ala + UDP-N-acetylmuramoyl-L-alanyl-D-gamma-glutamyl-meso-2-6-diaminopimelate => ADP + Phosphate + H+ + UDP-N-acetylmuramoyl-L-alanyl-D-glutamyl-6-carboxy-L-lysyl-D-alanyl- D-alanine  (cytosol)
   KEGG R04617

7. meso-2,6-diaminoheptanedioate carboxy-lyase (L-lysine-forming), EC 4.1.1.20
   H+ + meso-2,6-Diaminopimelate => CO2 + L-Lysine  (cytosol)
   Genes: S7S_RS01255
   KEGG R00451

8. 2,3,4,5-Tetrahydrodipicolinate:NADP+ oxidoreductase, EC 1.3.1.26
   NADPH + H+ + Dihydrodipicolinate => NADP + tetrahydrodipicolinate  (cytosol)
   KEGG R04199

Genes: S7S_RS01220, S7S_RS04805, S7S_RS01255, S7S_RS00980, S7S_RS12205, S7S_RS12210